# Amino sugar and nucleotide sugar metabolism - Borreliella burgdorferi CA382
KEGG pathway bbur00520
Organism: Borreliella burgdorferi CA382 (Prokaryotes > Bacteria > Spirochaetota > Borreliella)
Genes are placed on KEGG's reference pathway by orthology. The organism may not use every step.
Class: Metabolism > Glycan biosynthesis and metabolism

## UDP-Glc biosynthesis, Glc => UDP-Glc (module M00549, partly present)
Step 1: alpha-D-Glucose => alpha-D-Glucose 6-phosphate. Reaction R01786 or R02189. No gene is listed for this step.
Step 2: alpha-D-Glucose 6-phosphate <=> D-Glucose 1-phosphate. D-Glucose 1-phosphate <=> alpha-D-Glucose 6-phosphate (R00959, EC 5.4.2.2). Catalysed by phosphoglucomutase: L144_00025.
Step 3: D-Glucose 1-phosphate <=> UDP-glucose. UTP + D-Glucose 1-phosphate <=> Diphosphate + UDP-glucose (R00289, EC 2.7.7.9). Catalysed by UTP--glucose-1-phosphate uridylyltransferase: L144_01015, L144_00015.

## GDP-Man biosynthesis, Fru-6P => GDP-Man (module M01000, partly present)
Step 1: D-Fructose 6-phosphate <=> D-Mannose 6-phosphate. D-Mannose 6-phosphate <=> D-Fructose 6-phosphate (R00772, EC 5.3.1.8). Catalysed by mannose-6-phosphate isomerase: L144_02000.
Step 2: D-Mannose 6-phosphate <=> D-Mannose 1-phosphate (R01818, EC 5.4.2.8). Catalysed by phosphomannomutase: L144_04110.
Step 3: D-Mannose 1-phosphate <=> GDP-mannose. Reaction R00885. No gene is listed for this step.

## Further reactions
UDP-N-acetyl-alpha-D-glucosamine => UDP-N-acetyl-3-(1-carboxyvinyl)-D-glucosamine. Phosphoenolpyruvate + UDP-N-acetyl-alpha-D-glucosamine <=> UDP-N-acetyl-3-(1-carboxyvinyl)-D-glucosamine + Orthophosphate (R00660, EC 2.5.1.7). Catalysed by UDP-N-acetylglucosamine 1-carboxyvinyltransferase: L144_02305.
UDP-N-acetyl-3-(1-carboxyvinyl)-D-glucosamine => UDP-N-acetylmuramate. UDP-N-acetylmuramate + NAD+ <=> UDP-N-acetyl-3-(1-carboxyvinyl)-D-glucosamine + NADH + H+ (R03191, EC 1.3.1.98). Catalysed by UDP-N-acetylmuramate dehydrogenase: L144_02930.
UDP-N-acetyl-3-(1-carboxyvinyl)-D-glucosamine => UDP-N-acetylmuramate. UDP-N-acetylmuramate + NADP+ <=> UDP-N-acetyl-3-(1-carboxyvinyl)-D-glucosamine + NADPH + H+ (R03192, EC 1.3.1.98). Catalysed by UDP-N-acetylmuramate dehydrogenase: L144_02930.
UDP-glucuronate <=> UDP-D-galacturonate (R01385, EC 5.1.3.6). Catalysed by UDP-glucuronate 4-epimerase: L144_02165.
D-Glucosamine 6-phosphate => D-Fructose 6-phosphate. D-Glucosamine 6-phosphate + H2O <=> D-Fructose 6-phosphate + Ammonia (R00765, EC 3.5.99.6). Catalysed by glucosamine-6-phosphate deaminase: nagB (L144_00750).
N-Acetyl-D-mannosamine 6-phosphate <=> N-Acetyl-D-glucosamine 6-phosphate. N-Acetyl-D-glucosamine 6-phosphate <=> N-Acetyl-D-mannosamine 6-phosphate (R02087, EC 5.1.3.9). Catalysed by N-acylglucosamine-6-phosphate 2-epimerase: L144_03160.
N-Acetyl-D-glucosamine 6-phosphate => D-Glucosamine 6-phosphate. N-Acetyl-D-glucosamine 6-phosphate + H2O <=> D-Glucosamine 6-phosphate + Acetate (R02059, EC 3.5.1.25). Catalysed by N-acetylglucosamine-6-phosphate deacetylase: L144_00745.
N-Acetyl-D-glucosamine => N-Acetyl-D-glucosamine 6-phosphate. Protein N(pi)-phospho-L-histidine + N-Acetyl-D-glucosamine <=> Protein histidine + N-Acetyl-D-glucosamine 6-phosphate (R05199, EC 2.7.1.193). Catalysed by sugar PTS system EIIA component: L144_02735.
Chitobiose => N-Acetyl-D-glucosamine. Chitobiose + H2O <=> 2 N-Acetyl-D-glucosamine (R00022, EC 3.2.1.52). Catalysed by beta-N-acetylhexosaminidase: L144_03035, L144_00010.
N-Acetylmuramate => N-Acetylmuramic acid 6-phosphate. N-Acetylmuramate + Protein N(pi)-phospho-L-histidine <=> N-Acetylmuramic acid 6-phosphate + Protein histidine (R08559, EC 2.7.1.192). Catalysed by sugar PTS system EIIA component: L144_02735.
alpha-D-Glucose 6-phosphate <=> beta-D-Fructose 6-phosphate (R02740, EC 5.3.1.9). Catalysed by glucose-6-phosphate isomerase: pgi (L144_03595).
alpha-D-Glucose 6-phosphate <=> D-Fructose 6-phosphate (R13199, EC 5.3.1.9). Catalysed by glucose-6-phosphate isomerase: pgi.
D-Glucose => alpha-D-Glucose 6-phosphate. Protein N(pi)-phospho-L-histidine + D-Glucose <=> Protein histidine + alpha-D-Glucose 6-phosphate (R02738, EC 2.7.1.199). Catalysed by sugar PTS system EIIA component: L144_02735; maltose/glucose PTS system EIICB component: L144_03165, L144_00580.
